One subsystem of iIS312_Epimastigote (SBRG/bigg_models_data), a genome-scale metabolic model of an organism or community that the file does not name: 4 reactions and 6 genes.

reaction | equation | compartment | EC | gene rule | PMID
1,2-dihydroxy-3-keto-5-methylthiopentene dioxygenase (2-keto-4-methylthiobutyrate) | 1 2 dihydroxy 3 keto 5 methylthiopentene + O2 => 2 keto 4 methylthiobutyrate + Formate | cytosol | - | TCDM_02425 or TCDM_08011 | -
adenosylhomocysteinase | S Adenosyl L homocysteine + H2O <=> Adenosine + L Homocysteine | cytosol | - | TCDM_07587 | -
methionine adenosyltransferase | ATP C10H12N5O13P3 + H2O + L Methionine => S Adenosyl L methionine + Phosphate + Diphosphate | cytosol | 2.5.1.6 | TCDM_02068 | -
Adenosylmethionine decarboxylase | S Adenosyl L methionine + H+ => S Adenosylmethioninamine + CO2 | cytosol | - | TCDM_02113 or TCDM_02116 | -

Subsystem: *Methionine Metabolism